Nicotinate and nicotinamide metabolism in Sulfolobus islandicus (strain HVE10/4)
Subsystem of Path2Models BMID000000142058, a genome-scale metabolic model of Sulfolobus islandicus (strain HVE10/4). It holds 12 reactions and 7 genes.
The model assigns no subsystems; reactions are grouped by the KEGG pathway of their KEGG reaction, so a group may be only a fragment of its pathway. Arrows are two-way because the pipeline did not curate directions.

reaction | equation | compartment | EC | gene rule | PMID
L-aspartate:oxygen oxidoreductase | H(+) + hydrogen peroxide + Iminoaspartate <-> dioxygen + L-aspartate(1-) | intracellular | 1.4.3.16 | SIH_RS06240 [SiH_1172] | -
L-aspartate:NADP+ oxidoreductase (deaminating) | H(+) + H(+) + Iminoaspartate + NADPH <-> L-aspartate(1-) + NADP(+) | intracellular | 1.4.1.21 | SIH_RS06240 [SiH_1172] | -
L-aspartate:NAD+ oxidoreductase (deaminating) | H(+) + H(+) + NADH(2-) + Iminoaspartate <-> L-aspartate(1-) + NAD(+) | intracellular | 1.4.1.21 | SIH_RS06240 [SiH_1172] | -
deamido-NAD+:ammonia ligase (AMP-forming) | H(+) + diphosphate(3-) + AMP + NAD(+) <-> NH4(+) + ATP + deamido-NAD(2-) | intracellular | 6.3.1.5, 6.3.5.1 | SIH_RS14210 [SiH_2747] | -
ATP:nicotinamide-nucleotide adenylyltransferase | H(+) + nicotinate beta-D-ribonucleotide + ATP <-> diphosphate(3-) + deamido-NAD(2-) | intracellular | 2.7.7.1, 2.7.7.18 | SIH_RS09585 [SiH_1822] | -
Deamido-NAD+:L-glutamine amido-ligase (AMP-forming) | H2O + ATP + deamido-NAD(2-) + L-glutamine zwitterion <-> H(+) + diphosphate(3-) + AMP + NAD(+) + L-glutamate | intracellular | 6.3.1.5, 6.3.5.1 | SIH_RS14210 [SiH_2747] | -
ATP:nicotinamide-nucleotide adenylyltransferase | H(+) + ATP + beta-nicotinamide D-ribonucleotide <-> diphosphate(3-) + NAD(+) | intracellular | 2.7.7.1, 2.7.7.18 | SIH_RS09585 [SiH_1822] | -
ATP:NAD+ 2'-phosphotransferase | H(+) + NADP(+) + ADP <-> ATP + NAD(+) | intracellular | 2.7.1.23 | SIH_RS00170 [SiH_0035] | -
NADPH:NAD+ oxidoreductase | NADPH + NAD(+) <-> NADH(2-) + NADP(+) | intracellular | 1.6.1.1, 1.6.1.2 | SIH_RS00170 [SiH_0035] | -
Nicotinate-nucleotide:pyrophosphate phosphoribosyltransferase (carboxylating) | 2 H(+) + 5-phosphoribosyl diphosphate + quinolinate(2-) <-> diphosphate(3-) + CO(2) + nicotinate beta-D-ribonucleotide | intracellular | 2.4.2.19 | nadC [SiH_1175] | -
Nicotinate D-ribonucleotide:diphosphate phosphoribosyltransferase | H(+) + nicotinate + 5-phosphoribosyl diphosphate <-> diphosphate(3-) + nicotinate beta-D-ribonucleotide | intracellular | 2.4.2.11 | SIH_RS09085 [SiH_1725] | -
glycerone phosphate:iminosuccinate alkyltransferase (cyclizing) | Iminoaspartate + glycerone phosphate <-> 2 H2O + quinolinate(2-) + phosphate | intracellular | 2.5.1.72 | nadA [SiH_1171] | -